Riboflavin metabolism - Methanosarcina thermophila CHTI-55
KEGG pathway mthe00740
Organism: Methanosarcina thermophila CHTI-55 (Prokaryotes > Archaea > Methanobacteriota > Methanosarcina)
Genes are placed on KEGG's reference pathway by orthology. The organism may not use every step.
Class: Metabolism > Metabolism of cofactors and vitamins

[Riboflavin biosynthesis, fungi, GTP => riboflavin/FMN/FAD (module M00911, partly present)]
1) GTP => 2,5-Diamino-6-(5-phospho-D-ribosylamino)pyrimidin-4(3H)-one. Reaction R00425. No gene is listed for this step.
2) 2,5-Diamino-6-(5-phospho-D-ribosylamino)pyrimidin-4(3H)-one => 2,5-Diamino-6-(5-phospho-D-ribitylamino)pyrimidin-4(3H)-one. 2,5-Diamino-6-(5-phospho-D-ribosylamino)pyrimidin-4(3H)-one + NADH + H+ <=> 2,5-Diamino-6-(5-phospho-D-ribitylamino)pyrimidin-4(3H)-one + NAD+ (R09375, EC 1.1.1.302). Catalysed by 2,5-diamino-6-(ribosylamino)-4(3H)-pyrimidinone 5'-phosphate reductase: MSTHC_1531, MSTHC_1843. Alternatively: 2,5-Diamino-6-(5-phospho-D-ribosylamino)pyrimidin-4(3H)-one + NADPH + H+ <=> 2,5-Diamino-6-(5-phospho-D-ribitylamino)pyrimidin-4(3H)-one + NADP+ (R09376, EC 1.1.1.302). Catalysed by 2,5-diamino-6-(ribosylamino)-4(3H)-pyrimidinone 5'-phosphate reductase: MSTHC_1531, MSTHC_1843.
3) 2,5-Diamino-6-(5-phospho-D-ribitylamino)pyrimidin-4(3H)-one => 5-Amino-6-(5'-phospho-D-ribitylamino)uracil. Reaction R09377. No gene is listed for this step.
4) 5-Amino-6-(5'-phospho-D-ribitylamino)uracil => 5-Amino-6-(1-D-ribitylamino)uracil. Reaction R07280. No gene is listed for this step.
5) New starting compound: D-Ribulose 5-phosphate => L-3,4-Dihydroxybutan-2-one 4-phosphate. D-Ribulose 5-phosphate <=> L-3,4-Dihydroxybutan-2-one 4-phosphate + Formate (R07281, EC 4.1.99.12). Catalysed by 3,4-dihydroxy 2-butanone 4-phosphate synthase: MSTHC_1202.
6) 5-Amino-6-(1-D-ribitylamino)uracil + L-3,4-Dihydroxybutan-2-one 4-phosphate => 6,7-Dimethyl-8-(D-ribityl)lumazine. 5-Amino-6-(1-D-ribitylamino)uracil + L-3,4-Dihydroxybutan-2-one 4-phosphate <=> 6,7-Dimethyl-8-(D-ribityl)lumazine + 2 H2O + Orthophosphate (R04457, EC 2.5.1.78). Catalysed by 6,7-dimethyl-8-ribityllumazine synthase: MSTHC_0702.
7) 6,7-Dimethyl-8-(D-ribityl)lumazine => Riboflavin. 2 6,7-Dimethyl-8-(D-ribityl)lumazine <=> Riboflavin + 5-Amino-6-(1-D-ribitylamino)uracil (R00066, EC 2.5.1.9). Catalysed by riboflavin synthase: MSTHC_0703.
8) Riboflavin => FMN. Reaction R00549. No gene is listed for this step.
9) FMN => FAD. ATP + FMN <=> Diphosphate + FAD (R00161, EC 2.7.7.2). Catalysed by FAD synthetase: MSTHC_0700.

[Further reactions]
  Riboflavin => FMN. CTP + Riboflavin <=> CDP + FMN (R08574, EC 2.7.1.161). Catalysed by riboflavin kinase, archaea type: MSTHC_1203.
  Dimethylallyl phosphate + Reduced FMN => Prenylated FMNH2. Dimethylallyl phosphate + Reduced FMN <=> Prenylated FMNH2 + Orthophosphate (R11225, EC 2.5.1.129). Catalysed by flavin prenyltransferase: MSTHC_1882.
  Dimethylallyl diphosphate => Dimethylallyl phosphate. Dimethylallyl diphosphate + H2O <=> Dimethylallyl phosphate + Orthophosphate (R12896, EC 3.6.1.76). Catalysed by prenyl-diphosphate phosphatase: MSTHC_0449.
  Prenol => Dimethylallyl phosphate. Prenol + ATP <=> Dimethylallyl phosphate + ADP (R12897, EC 2.7.1.-). Catalysed by hydroxyethylthiazole kinase: MSTHC_0393.
